A KEGG organism pathway
Organism: Methylomonas sp. EFPC3 (Prokaryotes > Bacteria > other Gammaproteobacteria > Methylomonas)
Projected from a reference pathway through KEGG orthologs, so not all of it need apply to this organism.
Only part of this genome's gene assignments is listed here.

[Reaction sequence 1 (genes listed for only part of it)]
Step 1: Acetyl-[acyl-carrier protein] + Malonyl-[acyl-carrier protein] => Acetoacetyl-[acp]. Acetyl-[acyl-carrier protein] + Malonyl-[acyl-carrier protein] <=> Acetoacetyl-[acp] + CO2 + Acyl-carrier protein (R04355, EC 2.3.1.179, 2.3.1.41). Catalysed by 3-oxoacyl-[acyl-carrier-protein] synthase I: fabB (PL263_04825); 3-oxoacyl-[acyl-carrier-protein] synthase II: fabF (PL263_09105).
Step 2: Acetoacetyl-[acp] <=> (3R)-3-Hydroxybutanoyl-[acyl-carrier protein]. (3R)-3-Hydroxybutanoyl-[acyl-carrier protein] + NADP+ <=> Acetoacetyl-[acp] + NADPH + H+ (R04533, EC 1.1.1.100). Catalysed by 3-oxoacyl-[acyl-carrier protein] reductase: fabG (PL263_08645), fabG (PL263_19540).
Step 3: (3R)-3-Hydroxybutanoyl-[acyl-carrier protein] <=> But-2-enoyl-[acyl-carrier protein]. (3R)-3-Hydroxybutanoyl-[acyl-carrier protein] <=> But-2-enoyl-[acyl-carrier protein] + H2O (R04428, EC 4.2.1.59). Catalysed by 3-hydroxyacyl-[acyl-carrier protein] dehydratase / trans-2-decenoyl-[acyl-carrier protein] isomerase: fabA (PL263_04830); 3-hydroxyacyl-[acyl-carrier-protein] dehydratase: fabZ (PL263_01280).
Step 4: But-2-enoyl-[acyl-carrier protein] <=> Butyryl-[acp]. Reaction R04429 or R04430.
Step 5: Butyryl-[acp] + Malonyl-[acyl-carrier protein] => 3-Oxohexanoyl-[acp]. Butyryl-[acp] + Malonyl-[acyl-carrier protein] <=> 3-Oxohexanoyl-[acp] + CO2 + Acyl-carrier protein (R04952, EC 2.3.1.179, 2.3.1.41). Catalysed by 3-oxoacyl-[acyl-carrier-protein] synthase I: fabB; 3-oxoacyl-[acyl-carrier-protein] synthase II: fabF.
Step 6: 3-Oxohexanoyl-[acp] <=> (3R)-3-Hydroxyhexanoyl-[acyl-carrier protein]. (3R)-3-Hydroxyhexanoyl-[acyl-carrier protein] + NADP+ <=> 3-Oxohexanoyl-[acp] + NADPH + H+ (R04953, EC 1.1.1.100). Catalysed by 3-oxoacyl-[acyl-carrier protein] reductase: fabG.
Step 7: (3R)-3-Hydroxyhexanoyl-[acyl-carrier protein] <=> trans-Hex-2-enoyl-[acp]. (3R)-3-Hydroxyhexanoyl-[acyl-carrier protein] <=> trans-Hex-2-enoyl-[acp] + H2O (R04954, EC 4.2.1.59). Catalysed by 3-hydroxyacyl-[acyl-carrier protein] dehydratase / trans-2-decenoyl-[acyl-carrier protein] isomerase: fabA; 3-hydroxyacyl-[acyl-carrier-protein] dehydratase: fabZ.
Step 8: trans-Hex-2-enoyl-[acp] <=> Hexanoyl-[acp]. Reaction R04955 or R04956.
Step 9: Hexanoyl-[acp] + Malonyl-[acyl-carrier protein] => 3-Oxooctanoyl-[acp]. Hexanoyl-[acp] + Malonyl-[acyl-carrier protein] <=> 3-Oxooctanoyl-[acp] + CO2 + Acyl-carrier protein (R04957, EC 2.3.1.179, 2.3.1.41). Catalysed by 3-oxoacyl-[acyl-carrier-protein] synthase I: fabB; 3-oxoacyl-[acyl-carrier-protein] synthase II: fabF.
Step 10: 3-Oxooctanoyl-[acp] <=> (3R)-3-Hydroxyoctanoyl-[acyl-carrier protein]. (3R)-3-Hydroxyoctanoyl-[acyl-carrier protein] + NADP+ <=> 3-Oxooctanoyl-[acp] + NADPH + H+ (R04536, EC 1.1.1.100). Catalysed by 3-oxoacyl-[acyl-carrier protein] reductase: fabG.
Step 11: (3R)-3-Hydroxyoctanoyl-[acyl-carrier protein] <=> trans-Oct-2-enoyl-[acp]. (3R)-3-Hydroxyoctanoyl-[acyl-carrier protein] <=> trans-Oct-2-enoyl-[acp] + H2O (R04537, EC 4.2.1.59). Catalysed by 3-hydroxyacyl-[acyl-carrier protein] dehydratase / trans-2-decenoyl-[acyl-carrier protein] isomerase: fabA; 3-hydroxyacyl-[acyl-carrier-protein] dehydratase: fabZ.
Step 12: trans-Oct-2-enoyl-[acp] <=> Octanoyl-[acp]. Reaction R04958 or R04959.
Step 13: Octanoyl-[acp] + Malonyl-[acyl-carrier protein] => 3-Oxodecanoyl-[acp]. Octanoyl-[acp] + Malonyl-[acyl-carrier protein] <=> 3-Oxodecanoyl-[acp] + CO2 + Acyl-carrier protein (R04960, EC 2.3.1.179, 2.3.1.41). Catalysed by 3-oxoacyl-[acyl-carrier-protein] synthase I: fabB; 3-oxoacyl-[acyl-carrier-protein] synthase II: fabF.
Step 14: 3-Oxodecanoyl-[acp] <=> (3R)-3-Hydroxydecanoyl-[acyl-carrier protein]. (3R)-3-Hydroxydecanoyl-[acyl-carrier protein] + NADP+ <=> 3-Oxodecanoyl-[acp] + NADPH (R04534, EC 1.1.1.100). Catalysed by 3-oxoacyl-[acyl-carrier protein] reductase: fabG.
Step 15: (3R)-3-Hydroxydecanoyl-[acyl-carrier protein] <=> trans-Dec-2-enoyl-[acp]. (3R)-3-Hydroxydecanoyl-[acyl-carrier protein] <=> trans-Dec-2-enoyl-[acp] + H2O (R04535, EC 4.2.1.59). Catalysed by 3-hydroxyacyl-[acyl-carrier protein] dehydratase / trans-2-decenoyl-[acyl-carrier protein] isomerase: fabA; 3-hydroxyacyl-[acyl-carrier-protein] dehydratase: fabZ.
Step 16: trans-Dec-2-enoyl-[acp] <=> Decanoyl-[acp]. Reaction R04961 or R04962.
Step 17: Decanoyl-[acp] + Malonyl-[acyl-carrier protein] => 3-Oxododecanoyl-[acp]. Decanoyl-[acp] + Malonyl-[acyl-carrier protein] <=> 3-Oxododecanoyl-[acp] + CO2 + Acyl-carrier protein (R04963, EC 2.3.1.179, 2.3.1.41). Catalysed by 3-oxoacyl-[acyl-carrier-protein] synthase I: fabB; 3-oxoacyl-[acyl-carrier-protein] synthase II: fabF.
Step 18: 3-Oxododecanoyl-[acp] <=> (3R)-3-Hydroxydodecanoyl-[acyl-carrier protein]. (3R)-3-Hydroxydodecanoyl-[acyl-carrier protein] + NADP+ <=> 3-Oxododecanoyl-[acp] + NADPH + H+ (R04964, EC 1.1.1.100). Catalysed by 3-oxoacyl-[acyl-carrier protein] reductase: fabG.
Step 19: (3R)-3-Hydroxydodecanoyl-[acyl-carrier protein] <=> trans-Dodec-2-enoyl-[acp]. (3R)-3-Hydroxydodecanoyl-[acyl-carrier protein] <=> trans-Dodec-2-enoyl-[acp] + H2O (R04965, EC 4.2.1.59). Catalysed by 3-hydroxyacyl-[acyl-carrier protein] dehydratase / trans-2-decenoyl-[acyl-carrier protein] isomerase: fabA; 3-hydroxyacyl-[acyl-carrier-protein] dehydratase: fabZ.
Step 20: trans-Dodec-2-enoyl-[acp] <=> Dodecanoyl-[acyl-carrier protein]. Reaction R04724 or R04725.
Step 21: Dodecanoyl-[acyl-carrier protein] + Malonyl-[acyl-carrier protein] => 3-Oxotetradecanoyl-[acp]. Dodecanoyl-[acyl-carrier protein] + Malonyl-[acyl-carrier protein] <=> 3-Oxotetradecanoyl-[acp] + CO2 + Acyl-carrier protein (R04726, EC 2.3.1.179, 2.3.1.41). Catalysed by 3-oxoacyl-[acyl-carrier-protein] synthase I: fabB; 3-oxoacyl-[acyl-carrier-protein] synthase II: fabF.
Step 22: 3-Oxotetradecanoyl-[acp] <=> (3R)-3-Hydroxytetradecanoyl-[acyl-carrier protein]. (3R)-3-Hydroxytetradecanoyl-[acyl-carrier protein] + NADP+ <=> 3-Oxotetradecanoyl-[acp] + NADPH + H+ (R04566, EC 1.1.1.100). Catalysed by 3-oxoacyl-[acyl-carrier protein] reductase: fabG.
Step 23: (3R)-3-Hydroxytetradecanoyl-[acyl-carrier protein] <=> trans-Tetradec-2-enoyl-[acp]. (3R)-3-Hydroxytetradecanoyl-[acyl-carrier protein] <=> trans-Tetradec-2-enoyl-[acp] + H2O (R04568, EC 4.2.1.59). Catalysed by 3-hydroxyacyl-[acyl-carrier protein] dehydratase / trans-2-decenoyl-[acyl-carrier protein] isomerase: fabA; 3-hydroxyacyl-[acyl-carrier-protein] dehydratase: fabZ.
Step 24: trans-Tetradec-2-enoyl-[acp] <=> Tetradecanoyl-[acp]. Reaction R04966 or R04967.
Step 25: Tetradecanoyl-[acp] + Malonyl-[acyl-carrier protein] => 3-Oxohexadecanoyl-[acp]. Tetradecanoyl-[acp] + Malonyl-[acyl-carrier protein] <=> 3-Oxohexadecanoyl-[acp] + CO2 + Acyl-carrier protein (R04968, EC 2.3.1.179, 2.3.1.41). Catalysed by 3-oxoacyl-[acyl-carrier-protein] synthase I: fabB; 3-oxoacyl-[acyl-carrier-protein] synthase II: fabF.
Step 26: 3-Oxohexadecanoyl-[acp] <=> (3R)-3-Hydroxypalmitoyl-[acyl-carrier protein]. (3R)-3-Hydroxypalmitoyl-[acyl-carrier protein] + NADP+ <=> 3-Oxohexadecanoyl-[acp] + NADPH + H+ (R04543, EC 1.1.1.100). Catalysed by 3-oxoacyl-[acyl-carrier protein] reductase: fabG.
Step 27: (3R)-3-Hydroxypalmitoyl-[acyl-carrier protein] <=> trans-Hexadec-2-enoyl-[acp]. (3R)-3-Hydroxypalmitoyl-[acyl-carrier protein] <=> trans-Hexadec-2-enoyl-[acp] + H2O (R04544, EC 4.2.1.59). Catalysed by 3-hydroxyacyl-[acyl-carrier protein] dehydratase / trans-2-decenoyl-[acyl-carrier protein] isomerase: fabA; 3-hydroxyacyl-[acyl-carrier-protein] dehydratase: fabZ.
Step 28: trans-Hexadec-2-enoyl-[acp] <=> Hexadecanoyl-[acp]. Reaction R04969 or R04970.

[Further reactions]
  Acetyl-CoA <=> Malonyl-CoA. ATP + Acetyl-CoA + HCO3- <=> ADP + Orthophosphate + Malonyl-CoA (R00742, EC 6.4.1.2). Catalysed by acetyl-CoA carboxylase, biotin carboxylase subunit: accC (PL263_08495); acetyl-CoA carboxylase biotin carboxyl carrier protein: accB (PL263_08500).
  Malonyl-CoA => Malonyl-[acyl-carrier protein]. Malonyl-CoA + Acyl-carrier protein <=> CoA + Malonyl-[acyl-carrier protein] (R01626, EC 2.3.1.39). Catalysed by [acyl-carrier-protein] S-malonyltransferase: fabD (PL263_08640).
  Acyl-[acyl-carrier protein] + Malonyl-[acyl-carrier protein] => 3-Oxoacyl-[acyl-carrier protein]. Acyl-[acyl-carrier protein] + Malonyl-[acyl-carrier protein] <=> 3-Oxoacyl-[acyl-carrier protein] + CO2 + Acyl-carrier protein (R02768, EC 2.3.1.179, 2.3.1.41). Catalysed by 3-oxoacyl-[acyl-carrier-protein] synthase I: fabB; 3-oxoacyl-[acyl-carrier-protein] synthase II: fabF.
  3-Oxoacyl-[acyl-carrier protein] <=> (3R)-3-Hydroxyacyl-[acyl-carrier protein]. (3R)-3-Hydroxyacyl-[acyl-carrier protein] + NADP+ <=> 3-Oxoacyl-[acyl-carrier protein] + NADPH + H+ (R02767, EC 1.1.1.100). Catalysed by 3-oxoacyl-[acyl-carrier protein] reductase: fabG.
  (3R)-3-Hydroxyacyl-[acyl-carrier protein] <=> trans-2,3-Dehydroacyl-[acyl-carrier protein]. (3R)-3-Hydroxyacyl-[acyl-carrier protein] <=> trans-2,3-Dehydroacyl-[acyl-carrier protein] + H2O (R10208, EC 4.2.1.59). Catalysed by 3-hydroxyacyl-[acyl-carrier protein] dehydratase / trans-2-decenoyl-[acyl-carrier protein] isomerase: fabA; 3-hydroxyacyl-[acyl-carrier-protein] dehydratase: fabZ.
  Hexadecanoyl-[acp] + Malonyl-[acyl-carrier protein] => 3-Oxostearoyl-[acp]. Hexadecanoyl-[acp] + Malonyl-[acyl-carrier protein] <=> 3-Oxostearoyl-[acp] + Acyl-carrier protein + CO2 (R07762, EC 2.3.1.179, 2.3.1.41). Catalysed by 3-oxoacyl-[acyl-carrier-protein] synthase I: fabB; 3-oxoacyl-[acyl-carrier-protein] synthase II: fabF.
  3-Oxostearoyl-[acp] <=> (3R)-3-Hydroxyoctadecanoyl-[acyl-carrier protein]. 3-Oxostearoyl-[acp] + NADPH + H+ <=> (3R)-3-Hydroxyoctadecanoyl-[acyl-carrier protein] + NADP+ (R07763, EC 1.1.1.100). Catalysed by 3-oxoacyl-[acyl-carrier protein] reductase: fabG.
  (3R)-3-Hydroxyoctadecanoyl-[acyl-carrier protein] <=> (2E)-Octadecenoyl-[acp]. (3R)-3-Hydroxyoctadecanoyl-[acyl-carrier protein] <=> (2E)-Octadecenoyl-[acp] + H2O (R07764, EC 2.3.1.-, 4.2.1.-). Catalysed by 3-hydroxyacyl-[acyl-carrier-protein] dehydratase: fabZ.
  trans-Dec-2-enoyl-[acp] <=> cis-Dec-3-enoyl-[acp] (R07639, EC 5.3.3.14). Catalysed by 3-hydroxyacyl-[acyl-carrier protein] dehydratase / trans-2-decenoyl-[acyl-carrier protein] isomerase: fabA.

The pathway described above: Fatty acid biosynthesis - Methylomonas sp. EFPC3
KEGG pathway meec00061
Class: Metabolism > Lipid metabolism

[Modules complete in this genome]
  Fatty acid biosynthesis, elongation (M00083)
